AGORA2 Campylobacter jejuni subsp jejuni 1893: Methane metabolism
Organism: Campylobacter jejuni subsp jejuni 1893
3 reactions and 2 genes.

1. alpha,beta-Dihydroxyethyl-TPP:formaldehyde glycolaldehydetransferase (FALDGAT)
   alpha,beta-Dihydroxyethyl-ThDP + formaldehyde <-> glycerone + H+ + Thiamine diphosphate  (cytosol)
   Genes: WP_002858717.1

2. D-Xylulose-5-phosphate:formaldehyde glycolaldehydetransferase (X5PGAT)
   formaldehyde + D-xylulose 5-phosphate(2-) <-> glycerone + Glyceraldehyde 3-phosphate  (cytosol)
   Genes: WP_002858717.1

3. 5,10-Methylenetetrahydromethanopterin: NADP+ Oxidoreductase (MTHMOR)
   5,10-Methylenetetrahydromethanopterin + NADP+ <-> 5,10-Methenyl-5,6,7,8-tetrahydromethanopterin + NADPH  (cytosol)
   Genes: WP_002851452.1

Genes: WP_002858717.1, WP_002851452.1